Cardiolipin Biosynthesis CL(12:0/i-24:0/i-24:0/25:0) (SMP0225014)

Organism: Homo sapiens
Category: Metabolite Pathway / Metabolic

Summary:
Cardiolipin (CL) is an important component of the inner mitochondrial membrane where it constitutes about 20% of the total lipid composition. It is essential for the optimal function of numerous enzymes that are involved in mitochondrial energy metabolism (Wikipedia). Cardiolipin biosynthesis occurs mainly in the mitochondria, but there also exists an alternative synthesis route for CDP-diacylglycerol that takes place in the endoplasmic reticulum. This second route may supplement this pathway. All membrane-localized enzymes are coloured dark green in the image. First, dihydroxyacetone phosphate (or glycerone phosphate) from glycolysis is used by the cytosolic enzyme glycerol-3-phosphate dehydrogenase [NAD(+)] to synthesize sn-glycerol 3-phosphate. Second, the mitochondrial outer membrane enzyme glycerol-3-phosphate acyltransferase esterifies an acyl-group to the sn-1 position of sn-glycerol 3-phosphate to form 1-acyl-sn-glycerol 3-phosphate (lysophosphatidic acid or LPA). Third, the enzyme 1-acyl-sn-glycerol-3-phosphate acyltransferase converts LPA into phosphatidic acid (PA or 1,2-diacyl-sn-glycerol 3-phosphate) by esterifying an acyl-group to the sn-2 position of the glycerol backbone. PA is then transferred to the inner mitochondrial membrane to continue cardiolipin synthesis. Fourth, magnesium-dependent phosphatidate cytidylyltransferase catalyzes the conversion of PA into CDP-diacylglycerol. Fifth, CDP-diacylglycerol--glycerol-3-phosphate 3-phosphatidyltransferase synthesizes phosphatidylglycerophosphate (PGP). Sixth, phosphatidylglycerophosphatase and protein-tyrosine phosphatase dephosphorylates PGP to form phosphatidylglycerol (PG). Last, cardiolipin synthase catalyzes the synthesis of cardiolipin by transferring a phosphatidyl group from a second CDP-diacylglycerol to PG. It requires a divalent metal cation cofactor.

References:
PMID 16678169, PMID 21173190, PMID 22409430, PMID 18238778, PMID 24549054, PMID 7772607, PMID 14702039, PMID 17974005